iMK_draft05 (jdtibochab/sensitivityAnalysis): Glycine and Serine Metabolism
Organism: an organism or community that the file does not name
6 reactions and 15 genes.
The model file names no subsystems; reactions are grouped by the subsystem or pathway that their identifiers have in BiGG, VMH, KEGG or MetaCyc, so a group may be only a fragment of its pathway.

- Glycine + H+ + Lipoamide C8H15NOS2 <=> CO2 + S aminomethyldihydrolipoamide in the mitochondria. Glycine cleavage complex  lipoamide   mitochondrial (EC 1.4.4.2), encoded by CylT004372-RA or CylT004806-RA or CylT008491-RA or CylT013785-RA.
- 5,6,7,8-Tetrahydrofolate + S aminomethyldihydrolipoamide => 5,10-Methylenetetrahydrofolate + Ammonium + Dihydrolipoamide C8H17NOS2 in the mitochondria. Glycine cleavage system  lipoamide  irreversible  mitochondrial (EC 2.1.2.10), encoded by CylT004614-RA or CylT006192-RA or CylT007530-RA or CylT010957-RA or CylT013787-RA.
- Glycine + H+ + Lipoylprotein <=> CO2 + S Aminomethyldihydrolipoylprotein in the mitochondria. Glycine cleavage complex  lipoylprotein   mitochondrial (EC 1.4.4.2), encoded by CylT004372-RA or CylT004806-RA or CylT008491-RA or CylT013785-RA.
- 5,6,7,8-Tetrahydrofolate + S Aminomethyldihydrolipoylprotein => 5,10-Methylenetetrahydrofolate + Ammonium + Dihydrolipolprotein in the mitochondria. Glycine cleavage complex  lipoylprotein  irreversible  mitochondrial (EC 2.1.2.10), encoded by CylT004614-RA or CylT006192-RA or CylT007530-RA or CylT010957-RA or CylT013787-RA.
- L-Glutamate + 3-Phosphohydroxypyruvate => 2-Oxoglutarate + O-Phospho-L-serine in the cytosol. Phosphoserine transaminase (EC 2.6.1.52), encoded by CylT005035-RA or CylT007261-RA or CylT013167-RA or CylT015471-RA.
- H2O + O2 + Sarcosine => Glycine + Hydrogen peroxide + Formaldehyde in the cytosol. Sarcosine oxidase (EC 1.5.3.1), encoded by CylT007730-RA or CylT029701-RA.

Genes: CylT004372-RA, CylT004806-RA, CylT008491-RA, CylT013785-RA, CylT004614-RA, CylT006192-RA, CylT007530-RA, CylT010957-RA, CylT013787-RA, CylT005035-RA, CylT007261-RA, CylT013167-RA, CylT015471-RA, CylT007730-RA, CylT029701-RA